tetrapyrrole biosynthesis I (from glutamate) in an organism or community that the file does not name
Subsystem of output_orthofinder_from_LF82 (PaulineGHG/aucomana), a genome-scale metabolic model of an organism or community that the file does not name. It holds 6 reactions and 6 genes.

- ATP + a tRNAglu + L-glutamate => an L-glutamyl-[tRNAGlu] + diphosphate + AMP in the cytosol. glutamyl-tRNA synthetase, encoded by UTI89_C2731.
- an L-glutamyl-[tRNAGlu] + NADPH + H+ => (S)-4-amino-5-oxopentanoate + NADP+ + a tRNAglu in the cytosol. glutamyl-tRNA reductase, encoded by UTI89_C1404.
- (S)-4-amino-5-oxopentanoate => 5-aminolevulinate in the cytosol. glutamate-1-semialdehyde 2,1-aminomutase, encoded by UTI89_C0170.
- 2 5-aminolevulinate => 2 H2O + H+ + porphobilinogen in the cytosol. Delta-aminolevulinic acid dehydratase, encoded by UTI89_C0388.
- 4 porphobilinogen + H2O => preuroporphyrinogen + 4 ammonium in the cytosol. Porphobilinogen deaminase, encoded by UTI89_C4364.
- preuroporphyrinogen => H2O + uroporphyrinogen-III in the cytosol. Uroporphyrinogen-III synthase, encoded by UTI89_C4363.